Biosynthesis of nucleotide sugars - Lactococcus lactis subsp. cremoris A76
KEGG pathway llr01250
Organism: Lactococcus lactis subsp. cremoris A76 (Prokaryotes > Bacteria > Bacilli > Lactococcus)
The steps and any description are KEGG's general ones. This genome's genes are matched to them by orthology.
Class: Pathway map

[UDP-MurNAc biosynthesis, Fru-6P => UDP-MurNAc (module M00995, complete in this genome)]
Step 1: D-Fructose 6-phosphate => D-Glucosamine 6-phosphate. L-Glutamine + D-Fructose 6-phosphate <=> L-Glutamate + D-Glucosamine 6-phosphate (R00768, EC 2.6.1.16). Catalysed by glutamine---fructose-6-phosphate transaminase (isomerizing): llh_5775.
Step 2: D-Glucosamine 6-phosphate => alpha-D-Glucosamine 1-phosphate. alpha-D-Glucosamine 1-phosphate <=> D-Glucosamine 6-phosphate (R02060, EC 5.4.2.10). Catalysed by phosphoglucosamine mutase: llh_2500.
Step 3: alpha-D-Glucosamine 1-phosphate => N-Acetyl-alpha-D-glucosamine 1-phosphate. Acetyl-CoA + alpha-D-Glucosamine 1-phosphate <=> CoA + N-Acetyl-alpha-D-glucosamine 1-phosphate (R05332, EC 2.3.1.157). Catalysed by bifunctional UDP-N-acetylglucosamine pyrophosphorylase / glucosamine-1-phosphate N-acetyltransferase: llh_2640.
Step 4: N-Acetyl-alpha-D-glucosamine 1-phosphate => UDP-N-acetyl-alpha-D-glucosamine. UTP + N-Acetyl-alpha-D-glucosamine 1-phosphate <=> Diphosphate + UDP-N-acetyl-alpha-D-glucosamine (R00416, EC 2.7.7.23). Catalysed by bifunctional UDP-N-acetylglucosamine pyrophosphorylase / glucosamine-1-phosphate N-acetyltransferase: llh_2640.
Step 5: UDP-N-acetyl-alpha-D-glucosamine => UDP-N-acetyl-3-(1-carboxyvinyl)-D-glucosamine. Phosphoenolpyruvate + UDP-N-acetyl-alpha-D-glucosamine <=> UDP-N-acetyl-3-(1-carboxyvinyl)-D-glucosamine + Orthophosphate (R00660, EC 2.5.1.7). Catalysed by UDP-N-acetylglucosamine 1-carboxyvinyltransferase: llh_10290, llh_1805.
Step 6: UDP-N-acetyl-3-(1-carboxyvinyl)-D-glucosamine => UDP-N-acetylmuramate. UDP-N-acetylmuramate + NAD+ <=> UDP-N-acetyl-3-(1-carboxyvinyl)-D-glucosamine + NADH + H+ (R03191, EC 1.3.1.98). Catalysed by UDP-N-acetylmuramate dehydrogenase: llh_6450. Alternatively: UDP-N-acetylmuramate + NADP+ <=> UDP-N-acetyl-3-(1-carboxyvinyl)-D-glucosamine + NADPH + H+ (R03192, EC 1.3.1.98). Catalysed by UDP-N-acetylmuramate dehydrogenase: llh_6450.

[dTDP-L-Rha biosynthesis, Glc-1P => dTDP-L-Rha (module M00793, complete in this genome)]
Step 1: D-Glucose 1-phosphate => dTDP-glucose. dTTP + D-Glucose 1-phosphate <=> Diphosphate + dTDP-glucose (R02328, EC 2.7.7.24). Catalysed by glucose-1-phosphate thymidylyltransferase: llh_1195.
Step 2: dTDP-glucose => dTDP-4-oxo-6-deoxy-D-glucose. dTDP-glucose <=> dTDP-4-oxo-6-deoxy-D-glucose + H2O (R06513, EC 4.2.1.46). Catalysed by dTDP-glucose 4,6-dehydratase: llh_1215.
Step 3: dTDP-4-oxo-6-deoxy-D-glucose <=> dTDP-4-dehydro-beta-L-rhamnose (R06514, EC 5.1.3.13). Catalysed by dTDP-4-dehydrorhamnose 3,5-epimerase: llh_1205.
Step 4: dTDP-4-dehydro-beta-L-rhamnose => dTDP-L-rhamnose. dTDP-L-rhamnose + NADP+ <=> dTDP-4-dehydro-beta-L-rhamnose + NADPH + H+ (R02777, EC 1.1.1.133). Catalysed by dTDP-4-dehydrorhamnose reductase: llh_1235.

[UDP-L-FucNAc biosynthesis, UDP-GlcNAc => UDP-L-FucNAc (module M00923, complete in this genome)]
Step 1: UDP-N-acetyl-alpha-D-glucosamine => UDP-2-acetamido-2,6-dideoxy-beta-L-arabino-hexos-4-ulose. UDP-N-acetyl-alpha-D-glucosamine <=> UDP-2-acetamido-2,6-dideoxy-beta-L-arabino-hexos-4-ulose + H2O (R09697, EC 4.2.1.115). Catalysed by UDP-N-acetylglucosamine 4,6-dehydratase: llh_0465.
Step 2: UDP-2-acetamido-2,6-dideoxy-beta-L-arabino-hexos-4-ulose <=> UDP-2-acetamido-2,6-dideoxy-beta-L-lyxo-4-hexulose (R12553, EC 1.1.1.367). Catalysed by UDP-2-acetamido-2,6-beta-L-arabino-hexul-4-ose reductase: llh_0475.
Step 3: UDP-2-acetamido-2,6-dideoxy-beta-L-lyxo-4-hexulose => UDP-2-acetamido-2,6-dideoxy-beta-L-talose. UDP-2-acetamido-2,6-dideoxy-beta-L-lyxo-4-hexulose + NADPH + H+ <=> UDP-2-acetamido-2,6-dideoxy-beta-L-talose + NADP+ (R12552, EC 1.1.1.367). Catalysed by UDP-2-acetamido-2,6-beta-L-arabino-hexul-4-ose reductase: llh_0475.
Step 4: UDP-2-acetamido-2,6-dideoxy-beta-L-talose <=> UDP-N-acetyl-beta-L-fucosamine (R10676, EC 5.1.3.28). Catalysed by UDP-N-acetyl-L-fucosamine synthase: llh_0480.

[UDP-Gal biosynthesis, Gal => UDP-Gal (module M00554, complete in this genome)]
Step 1: alpha-D-Galactose => alpha-D-Galactose 1-phosphate. ATP + alpha-D-Galactose <=> ADP + alpha-D-Galactose 1-phosphate (R01092, EC 2.7.1.6). Catalysed by galactokinase: llh_11340.
Step 2: alpha-D-Galactose 1-phosphate => UDP-alpha-D-galactose. UDP-glucose + alpha-D-Galactose 1-phosphate <=> D-Glucose 1-phosphate + UDP-alpha-D-galactose (R00955, EC 2.7.7.12). Catalysed by UDPglucose--hexose-1-phosphate uridylyltransferase: llh_11335.

[UDP-GlcA/GalA biosynthesis, UDP-Glc => UDP-GlcA => UDP-GalA (module M00999, complete in this genome)]
Step 1: UDP-glucose => UDP-glucuronate. UDP-glucose + H2O + 2 NAD+ <=> UDP-glucuronate + 2 NADH + 2 H+ (R00286, EC 1.1.1.22). Catalysed by UDPglucose 6-dehydrogenase: llh_0455, llh_7840.
Step 2: UDP-glucuronate <=> UDP-D-galacturonate (R01385, EC 5.1.3.6). Catalysed by UDP-glucuronate 4-epimerase: llh_0450.

[GDP-DDmanHep biosynthesis, sedoheptulose-7P => GDP-DDmanHep (module M01028, partly present)]
Step 1: Sedoheptulose 7-phosphate <=> D-glycero-alpha-D-manno-Heptose 7-phosphate (R09769, EC 5.3.1.28). Catalysed by D-sedoheptulose 7-phosphate isomerase: llh_12020.
Step 2: D-glycero-alpha-D-manno-Heptose 7-phosphate => D-glycero-alpha-D-manno-Heptose 1,7-bisphosphate. D-glycero-alpha-D-manno-Heptose 7-phosphate + ATP <=> D-glycero-alpha-D-manno-Heptose 1,7-bisphosphate + ADP (R09770, EC 2.7.1.168). Catalysed by D-glycero-alpha-D-manno-heptose-7-phosphate kinase: llh_12025.
Step 3: D-glycero-alpha-D-manno-Heptose 1,7-bisphosphate => D-glycero-alpha-D-manno-Heptose 1-phosphate. D-glycero-alpha-D-manno-Heptose 1,7-bisphosphate + H2O <=> D-glycero-alpha-D-manno-Heptose 1-phosphate + Orthophosphate (R09771, EC 3.1.3.83). Catalysed by D-glycero-D-manno-heptose 1,7-bisphosphate phosphatase: llh_12015.
Step 4: D-glycero-alpha-D-manno-Heptose 1-phosphate => GDP-D-glycero-alpha-D-manno-heptose. Reaction R09772. No gene is listed for this step.

[UDP-Glc biosynthesis, Glc => UDP-Glc (module M00549, partly present)]
Step 1: alpha-D-Glucose => alpha-D-Glucose 6-phosphate. ATP + alpha-D-Glucose <=> ADP + alpha-D-Glucose 6-phosphate (R01786, EC 2.7.1.2). Catalysed by glucokinase: llh_11680.
Step 2: alpha-D-Glucose 6-phosphate => D-Glucose 1-phosphate. Reaction R00959. No gene is listed for this step.
Step 3: D-Glucose 1-phosphate => UDP-glucose. UTP + D-Glucose 1-phosphate <=> Diphosphate + UDP-glucose (R00289, EC 2.7.7.9). Catalysed by UTP--glucose-1-phosphate uridylyltransferase: llh_7345.

[Further reactions]
Sedoheptulose 7-phosphate <=> D-glycero-beta-D-manno-Heptose 7-phosphate (R05645, EC 5.3.1.28). Catalysed by D-sedoheptulose 7-phosphate isomerase: llh_12020.
D-glycero-beta-D-manno-Heptose 1,7-bisphosphate => D-glycero-beta-D-manno-Heptose 1-phosphate. D-glycero-beta-D-manno-Heptose 1,7-bisphosphate + H2O <=> D-glycero-beta-D-manno-Heptose 1-phosphate + Orthophosphate (R05647, EC 3.1.3.82). Catalysed by D-glycero-D-manno-heptose 1,7-bisphosphate phosphatase: llh_12015.
D-Fructose 6-phosphate <=> D-Mannose 6-phosphate. D-Mannose 6-phosphate <=> D-Fructose 6-phosphate (R00772, EC 5.3.1.8). Catalysed by mannose-6-phosphate isomerase: llh_8970.
UDP-N-acetyl-alpha-D-glucosamine <=> UDP-N-acetyl-D-mannosamine (R00420, EC 5.1.3.14). Catalysed by UDP-N-acetylglucosamine 2-epimerase (non-hydrolysing): llh_6985.
UDP-glucose <=> UDP-alpha-D-galactose (R00291, EC 5.1.3.2). Catalysed by UDP-glucose 4-epimerase: llh_11330, llh_1290, llh_3030.
D-Glucose 1-phosphate => ADP-glucose. ATP + D-Glucose 1-phosphate <=> Diphosphate + ADP-glucose (R00948, EC 2.7.7.27). Catalysed by glucose-1-phosphate adenylyltransferase: llh_9470, llh_9475.
alpha-D-Glucose 6-phosphate <=> D-Fructose 6-phosphate (R13199, EC 5.3.1.9). Catalysed by glucose-6-phosphate isomerase: llh_12570.
D-Fructose => D-Fructose 6-phosphate. ATP + D-Fructose <=> ADP + D-Fructose 6-phosphate (R00760, EC 2.7.1.4). Catalysed by fructokinase: llh_5275.

[Modules complete in this genome]
UDP-Gal biosynthesis, Gal => UDP-Gal (M00554)
dTDP-L-Rha biosynthesis, Glc-1P => dTDP-L-Rha (M00793)
UDP-L-FucNAc biosynthesis, UDP-GlcNAc => UDP-L-FucNAc (M00923)
UDP-GlcNAc biosynthesis, prokaryotes, Fru-6P => UDP-GlcNAc (M00909)
UDP-MurNAc biosynthesis, Fru-6P => UDP-MurNAc (M00995)
UDP-GlcA/GalA biosynthesis, UDP-Glc => UDP-GlcA => UDP-GalA (M00999)
